Pyruvate metabolism in Levilactobacillus brevis
Subsystem of Lactobacillus brevis DmCS_003 (Tjmoutinho/Lactobacillus), a genome-scale metabolic model of Levilactobacillus brevis. It holds 9 reactions and 11 genes.
The model file names no subsystems; reactions are grouped by the subsystem or pathway that their identifiers have in BiGG, VMH, KEGG or MetaCyc, so a group may be only a fragment of its pathway.

- 2 Cytochrome c3+ + D-Lactate ⇌ Pyruvate + 2 H+ + 2 Cytochrome c2+ in the cytosol. (R)-Lactate:ferricytochrome-c 2-oxidoreductase (EC 1.1.2.4), encoded by 1580__SBML_DOT2SBML_DOT__peg_._1127 or 1580__SBML_DOT2SBML_DOT__peg_._28.
- O2 + Phosphate + Pyruvate + H+ → CO2 + H2O2 + Acetylphosphate in the cytosol. Pyruvate:oxygen 2-oxidoreductase (phosphorylating) (EC 1.2.3.3), encoded by 1580__SBML_DOT2SBML_DOT__peg_._1013.
- PPi + Acetate ⇌ Phosphate + Acetylphosphate in the cytosol. diphosphate:acetate phosphotransferase (EC 2.7.2.12), encoded by 1580__SBML_DOT2SBML_DOT__peg_._1560 or 1580__SBML_DOT2SBML_DOT__peg_._1771.
- NAD + D-Lactate ⇌ NADH + Pyruvate + H+ in the cytosol. (R)-Lactate:NAD+ oxidoreductase (EC 1.1.1.28), encoded by (1580__SBML_DOT2SBML_DOT__peg_._1127 or 1580__SBML_DOT2SBML_DOT__peg_._28) or (1580__SBML_DOT2SBML_DOT__peg_._1127 or 1580__SBML_DOT2SBML_DOT__peg_._28).
- 2 Cytochrome c3+ + L-Lactate ⇌ Pyruvate + 2 H+ + 2 Cytochrome c2+ in the cytosol. (S)-Lactate:ferricytochrome-c 2-oxidoreductase (EC 1.1.2.3), encoded by 1580__SBML_DOT2SBML_DOT__peg_._2353 or 1580__SBML_DOT2SBML_DOT__peg_._2512.
- Oxaloacetate + H+ → CO2 + Pyruvate in the cytosol. oxaloacetate carboxy-lyase (pyruvate-forming) (EC 1.1.1.38, 1.1.1.40, 4.1.1.112), encoded by 1580__SBML_DOT2SBML_DOT__peg_._221.
- NAD + L-Malate → NADH + CO2 + Pyruvate in the cytosol. (S)-malate:NAD+ oxidoreductase (decarboxylating) (EC 1.1.1.38, 1.1.1.39), encoded by 1580__SBML_DOT2SBML_DOT__peg_._1765.
- NADP + L-Malate → NADPH + CO2 + Pyruvate in the cytosol. (S)-Malate:NADP+ oxidoreductase(oxaloacetate-decarboxylating) (EC 1.1.1.40), encoded by 1580__SBML_DOT2SBML_DOT__peg_._923.
- L-Lactate ⇌ Formate + Acetaldehyde in the cytosol. (S)-lactate acetaldehyde-lyase (formate-forming) (EC 4.1.2.36), encoded by 1580__SBML_DOT2SBML_DOT__peg_._844.